One subsystem of Chlamydomonas_reinhardtii_SEED_model (Fxe/biomodels), a genome-scale metabolic model of Chlamydomonas reinhardtii: 3 reactions and 6 genes.
The model file names no subsystems; reactions are grouped by the subsystem or pathway that their identifiers have in BiGG, VMH, KEGG or MetaCyc, so a group may be only a fragment of its pathway.

- H2O + Cis-vaccenoyl-ACPs <=> H+ + ACP + (11Z)-octadec-11-enoate in the stroma_0. RXN-9555 (EC 3.1.2.14), encoded by unknown gene.
- CO2 + ACP + 3-oxo-cis-vaccenoyl-ACPs => Malonyl-acyl-carrierprotein- + O-(S-9Z-hexadecenoylpantetheine-4'-phosphoryl)-L-serine residue in the stroma_0. FabF_d0 (EC 2.3.1.179), encoded by Cre11.g467723.t2.1_CDS or Cre11.g467723.t1.1 or Cre11.g467723.t2.1 or Cre11.g467723.t1.1_CDS.
- NAD + Cis-vaccenoyl-ACPs <=> NADH + H+ + a ( 2-trans-11-cis)-octadeca-2,11-dienoyl-[acyl-carrier protein] in the stroma_0. 1.3.1.9-RXN, encoded by Cre06.g294950.t1.1 or Cre06.g294950.t1.1_CDS.

Genes: Cre11.g467723.t2.1_CDS, Cre11.g467723.t1.1, Cre11.g467723.t2.1, Cre11.g467723.t1.1_CDS, Cre06.g294950.t1.1, Cre06.g294950.t1.1_CDS

Subsystem: cis-vaccenate biosynthesis